A KEGG organism pathway
Organism: Klebsiella pneumoniae 34618 (Prokaryotes > Bacteria > Enterobacteria > Klebsiella)
Genes are placed on KEGG's reference pathway by orthology. The organism may not use every step.

Reactions:
- Lactoyl-CoA => (S)-Lactate. Lactoyl-CoA + Acetate <=> (S)-Lactate + Acetyl-CoA (R05508, EC 2.8.3.1). Catalysed by propionate CoA-transferase: LI86_13005.
- Phenylacetaldehyde => Phenylacetic acid. Phenylacetaldehyde + NAD+ + H2O <=> Phenylacetic acid + NADH + H+ (R02536, EC 1.2.1.39). Catalysed by phenylacetaldehyde dehydrogenase: LI86_19500, LI86_14305.

This pathway is Styrene degradation - Klebsiella pneumoniae 34618.
KEGG pathway kpnu00643
Class: Metabolism > Xenobiotics biodegradation and metabolism
